Cysteine and methionine metabolism in an organism or community that the file does not name
Subsystem of BF_LR_Cellulose (itsamit/BovineGut), a genome-scale metabolic model of an organism or community that the file does not name. It holds 34 reactions and 32 genes.
The model file names no subsystems; reactions are grouped by the subsystem or pathway that their identifiers have in BiGG, VMH, KEGG or MetaCyc, so a group may be only a fragment of its pathway.

1. acetyl CoA L serine O acetyltransferase (rxn00423_c0bf), EC 2.3.1.30
   Acetyl-CoA + L-Serine => CoA + O-Acetyl-L-serine  (c0bf)
   Genes: fig|6666666.1032887.peg.3555

2. O3 acetyl L serine hydrogen sulfide 2 amino 2 carboxyethyltransferase (rxn00649_c0bf), EC 2.5.1.47, 2.5.1.65
   H2S + O-Acetyl-L-serine => Acetate + L-Cysteine  (c0bf)
   Genes: fig|6666666.1032887.peg.3145

3. L Cysteine hydrogen sulfide lyase deaminating pyruvate forming (rxn00566_c0bf), EC 4.1.99.1, 4.4.1.1, 4.4.1.28
   H2O + L-Cysteine => NH3 + Pyruvate + H+ + H2S  (c0bf)
   Genes: fig|6666666.1032887.peg.729 or fig|6666666.1032887.peg.336

4. O4 succinyl L homoserine hydrogen sulfide S 3 amino 3 carboxypropyltransferase (rxn05957_c0bf), EC 2.5.1.-, 2.5.1.48
   O-Succinyl-L-homoserine + H2S => Succinate + Homocysteine  (c0bf)
   Genes: fig|6666666.1032887.peg.3998 or fig|6666666.1032887.peg.1568 or fig|6666666.1032887.peg.1126 or fig|6666666.1032887.peg.695

5. 5-Methyltetrahydrofolate:L-homocysteine S-methyltransferase (rxn00693_c0bf), EC 2.1.1.13
   Homocysteine + 5-Methyltetrahydrofolate <=> L-Methionine + Tetrahydrofolate  (c0bf)
   Genes: fig|6666666.1032887.peg.3629

6. ATP L methionine S adenosyltransferase (rxn00126_c0bf), EC 2.5.1.6
   H2O + ATP + L-Methionine => Phosphate + PPi + S-Adenosyl-L-methionine + H+  (c0bf)
   Genes: fig|6666666.1032887.peg.3002 or fig|6666666.1032887.peg.731

7. S adenosyl L methionine carboxy lyase 5 deoxy 5 adenosyl3 aminopropylmethylsulfonium forming (rxn00127_c0bf), EC 4.1.1.50
   S-Adenosyl-L-methionine + H+ => CO2 + S-Adenosylmethioninamine  (c0bf)
   Genes: fig|6666666.1032887.peg.2447

8. S-Adenosylmethioninamine:putrescine 3-aminopropyltransferase (rxn01406_c0bf), EC 2.5.1.16
   S-Adenosylmethioninamine + Putrescine => Spermidine + H+ + 5-Methylthioadenosine  (c0bf)
   Genes: fig|6666666.1032887.peg.2450 or fig|6666666.1032887.peg.773

9. Methylthioadenosine methylthioribohydrolase (rxn01021_c0bf), EC 3.2.2.16, 3.2.2.9
   5-Methylthioadenosine + H2O <=> Adenine + 5-Methylthio-D-ribose  (c0bf)
   Genes: (fig|6666666.1032887.peg.2555) and (fig|6666666.1032887.peg.2555)

10. S-Adenosyl-L-homocysteine homocysteinylribohydrolase (rxn00143_c0bf), EC 3.2.2.9
   H2O + S-Adenosyl-homocysteine <=> Adenine + S-Ribosylhomocysteine  (c0bf)
   Genes: (fig|6666666.1032887.peg.2555) and (fig|6666666.1032887.peg.2555)

11. S-Adenosyl-L-homocysteine hydrolase (rxn00141_c0bf), EC 3.3.1.1
   H2O + S-Adenosyl-homocysteine <=> Homocysteine + Adenosine  (c0bf)
   Genes: fig|6666666.1032887.peg.2745

12. O acetyl L homoserine hydrogen sulfide S 3 amino 3 carboxypropyltransferase (rxn00952_c0bf), EC 2.5.1.49, 4.2.99.10
   H2S + O-Acetyl-L-homoserine => Acetate + Homocysteine  (c0bf)
   Genes: fig|6666666.1032887.peg.695 or fig|6666666.1032887.peg.1126 or fig|6666666.1032887.peg.1568 or fig|6666666.1032887.peg.3998

13. Acetyl-CoA:L-homoserine O-acetyltransferase (rxn01303_c0bf), EC 2.3.1.31
   Acetyl-CoA + L-Homoserine => CoA + O-Acetyl-L-homoserine  (c0bf)
   Genes: fig|6666666.1032887.peg.2484

14. O acetyl L homoserine acetate lyase L homocysteine forming (rxn06078_c0bf)
   O-Acetyl-L-homoserine + H2S2O3 + trdrd => Acetate + H+ + Sulfite + Homocysteine + trdox  (c0bf)
   Genes: fig|6666666.1032887.peg.3998 or fig|6666666.1032887.peg.1568 or fig|6666666.1032887.peg.695 or fig|6666666.1032887.peg.1126

15. 3-Mercaptolactate:NAD+ oxidoreductase (rxn02228_c0bf), EC 1.1.1.27
   3-Mercaptolactate + NAD <=> Mercaptopyruvate + NADH + H+  (c0bf)
   Genes: fig|6666666.1032887.peg.116

16. Succinyl-CoA:L-homoserine O-succinyltransferase (rxn01304_c0bf), EC 2.3.1.46
   Succinyl-CoA + L-Homoserine => CoA + O-Succinyl-L-homoserine  (c0bf)
   Genes: fig|6666666.1032887.peg.1702

17. L-cystathionine L-homocysteine-lyase (deaminating; pyruvate-forming) (rxn15166_c0bf), EC 4.4.1.8
   (2R)-2-azaniumyl-4-{[(2R)-2-azaniumyl-2-carboxylatoethyl]sulfanyl}butanoate + H2O => NH3 + Pyruvate + Homocysteine  (c0bf)

18. Methylthioadenosine methylthioribohydrolase (rxn01021_c0lr), EC 3.2.2.16, 3.2.2.9
   5-Methylthioadenosine + H2O <=> Adenine + 5-Methylthio-D-ribose  (c0lr)
   Genes: (fig|6666666.1104740.peg.318) and (fig|6666666.1104740.peg.318)

19. S-Adenosyl-L-homocysteine homocysteinylribohydrolase (rxn00143_c0lr), EC 3.2.2.9
   H2O + S-Adenosyl-homocysteine <=> Adenine + S-Ribosylhomocysteine  (c0lr)
   Genes: (fig|6666666.1104740.peg.318) and (fig|6666666.1104740.peg.318)

20. Acetyl-CoA:L-homoserine O-acetyltransferase (rxn01303_c0lr), EC 2.3.1.31
   Acetyl-CoA + L-Homoserine => CoA + O-Acetyl-L-homoserine  (c0lr)
   Genes: fig|6666666.1104740.peg.1513

21. O acetyl L homoserine acetate lyase L homocysteine forming (rxn06078_c0lr)
   O-Acetyl-L-homoserine + H2S2O3 + trdrd => Acetate + H+ + Sulfite + Homocysteine + trdox  (c0lr)
   Genes: fig|6666666.1104740.peg.1876

22. S-Adenosyl-L-homocysteine hydrolase (rxn00141_c0lr), EC 3.3.1.1
   H2O + S-Adenosyl-homocysteine <=> Homocysteine + Adenosine  (c0lr)
   Genes: fig|6666666.1104740.peg.36 or fig|6666666.1104740.peg.1889 or fig|6666666.1104740.peg.2172

23. 5-Methyltetrahydrofolate:L-homocysteine S-methyltransferase (rxn00693_c0lr), EC 2.1.1.13
   5-Methyltetrahydrofolate + Homocysteine <=> L-Methionine + Tetrahydrofolate  (c0lr)
   Genes: unknown gene

24. ATP L methionine S adenosyltransferase (rxn00126_c0lr), EC 2.5.1.6
   H2O + ATP + L-Methionine => Phosphate + PPi + S-Adenosyl-L-methionine + H+  (c0lr)
   Genes: fig|6666666.1104740.peg.1496

25. 2-keto-4-methylthiobutyrate transamination (rxn05108_c0lr), EC 2.6.1.5, 2.6.1.57
   4-methylthio 2-oxobutyrate + L-Glutamate <=> 2-Oxoglutarate + L-Methionine  (c0lr)
   Genes: fig|6666666.1104740.peg.433

26. O acetyl L homoserine hydrogen sulfide S 3 amino 3 carboxypropyltransferase (rxn00952_c0lr), EC 2.5.1.49, 4.2.99.10
   O-Acetyl-L-homoserine => Acetate + Homocysteine  (c0lr)
   Genes: fig|6666666.1104740.peg.1876

27. 3-Mercaptolactate:NAD+ oxidoreductase (rxn02228_c0lr), EC 1.1.1.27
   3-Mercaptolactate + NAD <=> Mercaptopyruvate + NADH + H+  (c0lr)
   Genes: fig|6666666.1104740.peg.2034 or fig|6666666.1104740.peg.1623

28. Succinyl-CoA:L-homoserine O-succinyltransferase (rxn01304_c0lr), EC 2.3.1.46
   Succinyl-CoA + L-Homoserine => CoA + O-Succinyl-L-homoserine  (c0lr)
   Genes: fig|6666666.1104740.peg.727 or fig|6666666.1104740.peg.564

29. O4 succinyl L homoserine hydrogen sulfide S 3 amino 3 carboxypropyltransferase (rxn05957_c0lr), EC 2.5.1.-, 2.5.1.48
   O-Succinyl-L-homoserine + H2S => Succinate + Homocysteine  (c0lr)
   Genes: fig|6666666.1104740.peg.1876 Closed in the default model.

30. O-Succinyl-L-homoserine succinate-lyase (adding cysteine) (rxn15395_c0lr), EC 2.5.1.48, 4.2.99.9
   L-Cysteine + O-Succinyl-L-homoserine <=> (2R)-2-azaniumyl-4-{[(2R)-2-azaniumyl-2-carboxylatoethyl]sulfanyl}butanoate + Succinate + H+  (c0lr)

31. L-cystathionine L-homocysteine-lyase (deaminating; pyruvate-forming) (rxn15166_c0lr), EC 4.4.1.8
   H2O + (2R)-2-azaniumyl-4-{[(2R)-2-azaniumyl-2-carboxylatoethyl]sulfanyl}butanoate => NH3 + Pyruvate + Homocysteine  (c0lr)

32. acetyl-CoA:L-serine O-acetyltransferase (rxn00423_c0lr), EC 2.3.1.30
   Acetyl-CoA + L-Serine => CoA + O-Acetyl-L-serine  (c0lr)

33. O3 acetyl L serine hydrogen sulfide 2 amino 2 carboxyethyltransferase (rxn00649_c0lr), EC 2.5.1.47, 2.5.1.65
   H2S + O-Acetyl-L-serine => Acetate + L-Cysteine  (c0lr)
   Genes: fig|6666666.1104740.peg.563

34. O-phospho-L-serine:hydrogen-sulfide 2-amino-2-carboxyethyltransferase (rxn05035_c0lr), EC 2.5.1.65
   H+ + phosphoserine + H2S => Phosphate + L-Cysteine  (c0lr)